Gut microbiome atlas model msp_0970: Valine, leucine and isoleucine biosynthesis
Organism: Collinsella bouchesdurhonensis (metagenomic species pangenome msp_0970)
14 reactions.
The model file names no subsystems; reactions are grouped by the subsystem or pathway that their identifiers have in BiGG, VMH, KEGG or MetaCyc, so a group may be only a fragment of its pathway.

- NADH + CO2 + 2-Oxobutyrate <-> NAD + D-erythro-3-Methylmalate in the cytosol. rxn00735 (EC 1.1.1.85), no gene assigned.
- H2O + Citraconate <-> D-erythro-3-Methylmalate in the cytosol. rxn02751, no gene assigned.
- Pyruvate + L-Valine <-> L-Alanine + 3-Methyl-2-oxobutanoate in the cytosol. L-Valine:pyruvate aminotransferase (EC 2.6.1.66), no gene assigned.
- H2O + Acetyl-CoA + 3-Methyl-2-oxobutanoate -> CoA + H+ + 2-Isopropylmalate in the cytosol. 3-Carboxy-3-hydroxy-4-methylpentanoate 3-methyl-2-oxobutanoate-lyase (EC 2.3.3.13, 4.1.3.12), no gene assigned.
- 2-Isopropylmalate <-> H2O + 2-Isopropylmaleate in the cytosol. 2-Isopropylmalate hydro-lyase (EC 4.2.1.33), no gene assigned.
- 3-Isopropylmalate <-> H2O + 2-Isopropylmaleate in the cytosol. 3-Isopropylmalate hydro-lyase (EC 4.2.1.33), no gene assigned.
- NAD + 3-Isopropylmalate <-> NADH + H+ + 2-isopropyl-3-oxosuccinate in the cytosol. 3-Isopropylmalate:NAD+ oxidoreductase (EC 1.1.1.85), no gene assigned.
- NADPH + H+ + 2-Oxo-3-hydroxyisovalerate -> NADP + 2,3-Dihydroxy-isovalerate in the cytosol. (R)-2,3-Dihydroxy-3-methylbutanoate:NADP+ oxidoreductase (EC 1.1.1.86), no gene assigned.
- H2O + Pyruvate + Acetyl-CoA -> CoA + H+ + D-Citramalate in the cytosol. rxn05109 (EC 2.3.3.-, 2.3.1.182), no gene assigned.
- D-Citramalate <-> H2O + Citraconate in the cytosol. (R)-2-Methylmalate hydro-lyase (EC 4.2.1.35), no gene assigned.
- Pyruvate + H+ + 2-Oxobutyrate -> CO2 + 2-Aceto-2-hydroxybutanoate in the cytosol. 2-aceto-2-hydroxybutanoate synthase (EC 4.1.3.18), no gene assigned.
- 2-Aceto-2-hydroxybutanoate <-> (R)-3-Hydroxy-3-methyl-2-oxopentanoate in the cytosol. (S)-2-Aceto-2-hydroxybutanoate:NADP+ oxidoreductase (isomerizing) (EC 1.1.1.86, 5.4.99.3), no gene assigned.
- NADPH + H+ + (R)-3-Hydroxy-3-methyl-2-oxopentanoate -> NADP + 2,3-Dihydroxy-3-methylvalerate in the cytosol. (R)-2,3-Dihydroxy-3-methylpentanoate:NADP+ oxidoreductase (EC 1.1.1.86), no gene assigned.
- 2,3-Dihydroxy-3-methylvalerate -> H2O + 3MOP in the cytosol. (R)-2,3-Dihydroxy-3-methylpentanoate hydro-lyase (EC 4.2.1.9), no gene assigned.